One subsystem of Parageobacillus_toebii_MAG_01_testmultiplegenomes (TheMEMOLab/SalmonMicrobialGenomeAtlas_SMGA), a genome-scale metabolic model of Parageobacillus toebii: 107 reactions and 79 genes.
The model file names no subsystems; reactions are grouped by the subsystem or pathway that their identifiers have in BiGG, VMH, KEGG or MetaCyc, so a group may be only a fragment of its pathway.

reaction | equation | compartment | EC | gene rule | PMID
trehalose transport via PEP Pyr PTS | Trehalose [extracellular space] + Phosphoenolpyruvate [cytosol] <=> Pyruvate [cytosol] + Alpha,alpha'-Trehalose 6-phosphate [cytosol] | several | - | (Parageobacillus_toebii_MAG_01__testmultiplegenomes.RAST.CDS.2267 or Parageobacillus_toebii_MAG_01__testmultiplegenomes.RAST.CDS.2266) or (Parageobacillus_toebii_MAG_01__testmultiplegenomes.RAST.CDS.2267 or Parageobacillus_toebii_MAG_01__testmultiplegenomes.RAST.CDS.2266) | -
D fructose transport via PEP Pyr PTS | D-Fructose [extracellular space] + Phosphoenolpyruvate [cytosol] <=> Pyruvate [cytosol] + D-Fructose 1-phosphate [cytosol] | several | - | Parageobacillus_toebii_MAG_01__testmultiplegenomes.RAST.CDS.401 or Parageobacillus_toebii_MAG_01__testmultiplegenomes.RAST.CDS.401 or Parageobacillus_toebii_MAG_01__testmultiplegenomes.RAST.CDS.401 | -
N acetylmuramate transport via PEP Pyr PTS periplasm | N-Acetylmuramate [extracellular space] + Phosphoenolpyruvate [cytosol] <=> Pyruvate [cytosol] + N-acetylmuramate 6-phosphate [cytosol] | several | - | Parageobacillus_toebii_MAG_01__testmultiplegenomes.RAST.CDS.1743 or Parageobacillus_toebii_MAG_01__testmultiplegenomes.RAST.CDS.1743 | -
phosphate transporting ATPase | ATP [cytosol] + H2O [cytosol] + Phosphate [extracellular space] => H+ [cytosol] + ADP [cytosol] + 2 Phosphate [cytosol] | several | 3.6.3.27, 3.A.1.7.-, 7.3.2.1 | Parageobacillus_toebii_MAG_01__testmultiplegenomes.RAST.CDS.856 or Parageobacillus_toebii_MAG_01__testmultiplegenomes.RAST.CDS.1273 or Parageobacillus_toebii_MAG_01__testmultiplegenomes.RAST.CDS.1511 or (Parageobacillus_toebii_MAG_01__testmultiplegenomes.RAST.CDS.1414 or Parageobacillus_toebii_MAG_01__testmultiplegenomes.RAST.CDS.272) or Parageobacillus_toebii_MAG_01__testmultiplegenomes.RAST.CDS.1274 | -
Heme transport via ABC system | ATP [cytosol] + H2O [cytosol] + Protoheme [extracellular space] <=> H+ [cytosol] + ADP [cytosol] + Phosphate [cytosol] + Protoheme [cytosol] | several | - | unknown gene | -
zinc transport via ABC system | ATP [cytosol] + H2O [cytosol] + Zinc [extracellular space] => H+ [cytosol] + ADP [cytosol] + Phosphate [cytosol] + Zinc [cytosol] | several | 3.A.1.15.-, 7.2.2.s | Parageobacillus_toebii_MAG_01__testmultiplegenomes.RAST.CDS.1120 | -
ATP phosphohydrolase polar amino acid importing | ATP [cytosol] + H2O [cytosol] + L-Glutamine [extracellular space] => H+ [cytosol] + ADP [cytosol] + Phosphate [cytosol] + L-Glutamine [cytosol] | several | 3.6.3.21, 7.4.2.1 | Parageobacillus_toebii_MAG_01__testmultiplegenomes.RAST.CDS.884 or (Parageobacillus_toebii_MAG_01__testmultiplegenomes.RAST.CDS.2327 or Parageobacillus_toebii_MAG_01__testmultiplegenomes.RAST.CDS.886 or Parageobacillus_toebii_MAG_01__testmultiplegenomes.RAST.CDS.885) | -
TRANS RXNBWI 115637cemaizeexpGLN | L-Glutamine [extracellular space] + H+ [extracellular space] <=> H+ [cytosol] + L-Glutamine [cytosol] | several | - | unknown gene | -
ATP phosphohydrolase glycerol 3 phosphate importing | ATP [cytosol] + H2O [cytosol] + Glycerol 3-phosphate [extracellular space] => H+ [cytosol] + ADP [cytosol] + Phosphate [cytosol] + Glycerol 3-phosphate [cytosol] | several | 3.6.3.20, 7.6.2.j | Parageobacillus_toebii_MAG_01__testmultiplegenomes.RAST.CDS.1666 or Parageobacillus_toebii_MAG_01__testmultiplegenomes.RAST.CDS.1667 or Parageobacillus_toebii_MAG_01__testmultiplegenomes.RAST.CDS.1668 | -
nonpolar amino acid transporting ATPase | ATP [cytosol] + H2O [cytosol] + L-Leucine [extracellular space] => H+ [cytosol] + ADP [cytosol] + Phosphate [cytosol] + L-Leucine [cytosol] | several | 3.6.3.22 | Parageobacillus_toebii_MAG_01__testmultiplegenomes.RAST.CDS.834 or Parageobacillus_toebii_MAG_01__testmultiplegenomes.RAST.CDS.740 or Parageobacillus_toebii_MAG_01__testmultiplegenomes.RAST.CDS.833 or Parageobacillus_toebii_MAG_01__testmultiplegenomes.RAST.CDS.739 | -
TRANS RXNBWI 115637cemaizeexpLEU | H+ [extracellular space] + L-Leucine [extracellular space] <=> H+ [cytosol] + L-Leucine [cytosol] | several | - | unknown gene | -
putrescine transport via ABC system | ATP [cytosol] + H2O [cytosol] + Putrescine [extracellular space] => H+ [cytosol] + ADP [cytosol] + Phosphate [cytosol] + Putrescine [cytosol] | several | 3.6.3.31 | Parageobacillus_toebii_MAG_01__testmultiplegenomes.RAST.CDS.861 | -
Transport of putrescine extracellular | H+ [extracellular space] + Putrescine [extracellular space] <=> H+ [cytosol] + Putrescine [cytosol] | several | - | unknown gene | -
nonpolar amino acid transporting ATPase | ATP [cytosol] + H2O [cytosol] + L-Valine [extracellular space] => H+ [cytosol] + ADP [cytosol] + Phosphate [cytosol] + L-Valine [cytosol] | several | 3.6.3.22 | Parageobacillus_toebii_MAG_01__testmultiplegenomes.RAST.CDS.834 or Parageobacillus_toebii_MAG_01__testmultiplegenomes.RAST.CDS.740 or Parageobacillus_toebii_MAG_01__testmultiplegenomes.RAST.CDS.739 or Parageobacillus_toebii_MAG_01__testmultiplegenomes.RAST.CDS.833 | -
TRANS RXNBWI 115637cemaizeexpVAL | H+ [extracellular space] + L-Valine [extracellular space] <=> H+ [cytosol] + L-Valine [cytosol] | several | - | unknown gene | -
TRANS RXNAVI 26732cebrachyexpCPD 3609 | ATP [cytosol] + H2O [cytosol] + Maltose [extracellular space] => H+ [cytosol] + ADP [cytosol] + Phosphate [cytosol] + Maltose [cytosol] | several | 3.6.3.18, 3.6.3.19, 3.A.1.1.- | (Parageobacillus_toebii_MAG_01__testmultiplegenomes.RAST.CDS.466 or Parageobacillus_toebii_MAG_01__testmultiplegenomes.RAST.CDS.1362) or Parageobacillus_toebii_MAG_01__testmultiplegenomes.RAST.CDS.1085 | -
nonpolar amino acid transporting ATPase | ATP [cytosol] + H2O [cytosol] + L-Isoleucine [extracellular space] => H+ [cytosol] + ADP [cytosol] + Phosphate [cytosol] + L-Isoleucine [cytosol] | several | 3.6.3.22 | Parageobacillus_toebii_MAG_01__testmultiplegenomes.RAST.CDS.834 or Parageobacillus_toebii_MAG_01__testmultiplegenomes.RAST.CDS.740 or Parageobacillus_toebii_MAG_01__testmultiplegenomes.RAST.CDS.739 or Parageobacillus_toebii_MAG_01__testmultiplegenomes.RAST.CDS.833 | -
TRANS RXNBWI 115637cemaizeexpILE | H+ [extracellular space] + L-Isoleucine [extracellular space] <=> H+ [cytosol] + L-Isoleucine [cytosol] | several | - | unknown gene | -
D methionine transport via ABC system | ATP [cytosol] + H2O [cytosol] + D-Methionine [extracellular space] => H+ [cytosol] + ADP [cytosol] + Phosphate [cytosol] + D-Methionine [cytosol] | several | 7.4.2.j | (Parageobacillus_toebii_MAG_01__testmultiplegenomes.RAST.CDS.2115 or Parageobacillus_toebii_MAG_01__testmultiplegenomes.RAST.CDS.990) and Parageobacillus_toebii_MAG_01__testmultiplegenomes.RAST.CDS.2116 | -
Vitamin ABC transport | ATP [cytosol] + H2O [cytosol] + cbl3 [extracellular space] => H+ [cytosol] + ADP [cytosol] + Phosphate [cytosol] + cbl3 [cytosol] | several | - | Parageobacillus_toebii_MAG_01__testmultiplegenomes.RAST.CDS.358 or Parageobacillus_toebii_MAG_01__testmultiplegenomes.RAST.CDS.2249 | -
ATP phosphohydrolase ferric ion transporting | ATP [cytosol] + H2O [cytosol] + Iron (Fe3+) [extracellular space] => H+ [cytosol] + ADP [cytosol] + Phosphate [cytosol] + Iron (Fe3+) [cytosol] | several | 3.6.3.30, 7.2.2.e | unknown gene | -
Uridine permease | H+ [extracellular space] + Uridine [extracellular space] => H+ [cytosol] + Uridine [cytosol] | several | - | unknown gene | -
TRANS RXN 206ce | H+ [extracellular space] + Xanthine [extracellular space] <=> H+ [cytosol] + Xanthine [cytosol] | several | 2.A.40.-.- | Parageobacillus_toebii_MAG_01__testmultiplegenomes.RAST.CDS.1041 | -
TRANS RXN 187ce | Potassium [extracellular space] <=> Potassium [cytosol] | several | 1.A.1.-.- | Parageobacillus_toebii_MAG_01__testmultiplegenomes.RAST.CDS.508 | -
TRANS RXNBWI 115525cemaizeexpNA plus | 2 H+ [cytosol] + Sodium [extracellular space] <=> 2 H+ [extracellular space] + Sodium [cytosol] | several | - | Parageobacillus_toebii_MAG_01__testmultiplegenomes.RAST.CDS.2097 or (Parageobacillus_toebii_MAG_01__testmultiplegenomes.RAST.CDS.164 or Parageobacillus_toebii_MAG_01__testmultiplegenomes.RAST.CDS.473) or (Parageobacillus_toebii_MAG_01__testmultiplegenomes.RAST.CDS.473 or Parageobacillus_toebii_MAG_01__testmultiplegenomes.RAST.CDS.164) or (Parageobacillus_toebii_MAG_01__testmultiplegenomes.RAST.CDS.106 or Parageobacillus_toebii_MAG_01__testmultiplegenomes.RAST.CDS.107) or Parageobacillus_toebii_MAG_01__testmultiplegenomes.RAST.CDS.501 | -
TRANS RXNBWI 115637cemaizeexpL ASPARTATE | L-Aspartate [extracellular space] + H+ [extracellular space] <=> H+ [cytosol] + L-Aspartate [cytosol] | several | - | unknown gene | -
nonpolar amino acid transporting ATPase | ATP [cytosol] + H2O [cytosol] + L-Methionine [extracellular space] => H+ [cytosol] + ADP [cytosol] + Phosphate [cytosol] + L-Methionine [cytosol] | several | 3.6.3.22 | ((Parageobacillus_toebii_MAG_01__testmultiplegenomes.RAST.CDS.990 or Parageobacillus_toebii_MAG_01__testmultiplegenomes.RAST.CDS.2115) and Parageobacillus_toebii_MAG_01__testmultiplegenomes.RAST.CDS.2116) or Parageobacillus_toebii_MAG_01__testmultiplegenomes.RAST.CDS.2117 | -
TRANS RXNBWI 115637cemaizeexpMET | H+ [extracellular space] + L-Methionine [extracellular space] <=> H+ [cytosol] + L-Methionine [cytosol] | several | - | unknown gene | -
Biotin ABC transporter | ATP [cytosol] + H2O [cytosol] + Biotin [extracellular space] => H+ [cytosol] + ADP [cytosol] + Phosphate [cytosol] + Biotin [cytosol] | several | - | Parageobacillus_toebii_MAG_01__testmultiplegenomes.RAST.CDS.1587 or Parageobacillus_toebii_MAG_01__testmultiplegenomes.RAST.CDS.1389 | -
Biotin uptake | Biotin [extracellular space] + H+ [extracellular space] <=> H+ [cytosol] + Biotin [cytosol] | several | - | unknown gene | -
D glucose transport via PEP Pyr PTS | D-Glucose [extracellular space] + Phosphoenolpyruvate [cytosol] => Pyruvate [cytosol] + D-Glucose 6-phosphate [cytosol] | several | - | Parageobacillus_toebii_MAG_01__testmultiplegenomes.RAST.CDS.1658 or Parageobacillus_toebii_MAG_01__testmultiplegenomes.RAST.CDS.1382 | -
folate transport via proton simport | Folate [extracellular space] + H+ [extracellular space] <=> H+ [cytosol] + Folate [cytosol] | several | - | unknown gene | -
TRANS RXNBWI 115637cemaizeexpHIS | H+ [extracellular space] + L-Histidine [extracellular space] <=> H+ [cytosol] + L-Histidine [cytosol] | several | - | unknown gene | -
TRANS RXNBWI 115637cemaizeexpTHR | H+ [extracellular space] + L-Threonine [extracellular space] <=> H+ [cytosol] + L-Threonine [cytosol] | several | - | unknown gene | -
TRANS RXNBWI 115637cemaizeexpTYR | H+ [extracellular space] + L-Tyrosine [extracellular space] <=> H+ [cytosol] + L-Tyrosine [cytosol] | several | 2.A.3.1.- | unknown gene | -
TRANS RXNBWI 115637cemaizeexpARG | L-Arginine [extracellular space] + H+ [extracellular space] <=> H+ [cytosol] + L-Arginine [cytosol] | several | - | Parageobacillus_toebii_MAG_01__testmultiplegenomes.RAST.CDS.134 | -
arginineornithine antiporter periplasm | L-Arginine [extracellular space] + Ornithine [cytosol] <=> Ornithine [extracellular space] + L-Arginine [cytosol] | several | - | Parageobacillus_toebii_MAG_01__testmultiplegenomes.RAST.CDS.1275 or Parageobacillus_toebii_MAG_01__testmultiplegenomes.RAST.CDS.429 | -
TRANS RXNBWI 115637cemaizeexpPHE | H+ [extracellular space] + L-Phenylalanine [extracellular space] <=> H+ [cytosol] + L-Phenylalanine [cytosol] | several | 2.A.3.1.- | unknown gene | -
TRANS RXNBWI 115637cemaizeexpSER | H+ [extracellular space] + L-Serine [extracellular space] <=> H+ [cytosol] + L-Serine [cytosol] | several | 2.A.42.-.- | unknown gene | -
Pantothenate reversible transport via proton symport | H+ [extracellular space] + pnto_R [extracellular space] <=> H+ [cytosol] + pnto_R [cytosol] | several | - | unknown gene | -
Nicotinate transport Plasma membrane | Nicotinate [extracellular space] <=> Nicotinate [cytosol] | several | - | unknown gene | -
Inorganic phosphate transporter | H+ [cytosol] + Phosphate [cytosol] => H+ [extracellular space] + Phosphate [extracellular space] | several | 2.A.20.-.- | Parageobacillus_toebii_MAG_01__testmultiplegenomes.RAST.CDS.2246 | -
TRANS RXNBWI 115401cemaizeexpOH | H2O [extracellular space] <=> H2O [cytosol] | several | - | unknown gene | -
TRANS RXN 173ce | Ammonium [extracellular space] <=> Ammonium [cytosol] | several | - | Parageobacillus_toebii_MAG_01__testmultiplegenomes.RAST.CDS.1366 | -
CO2 transporter via diffusion | CO2 [extracellular space] <=> CO2 [cytosol] | several | - | unknown gene | -
TRANS RXNAVI 26568ce | O2 [extracellular space] => O2 [cytosol] | several | - | unknown gene | -
TRANS RXNBWI 115637cemaizeexpL ALPHA ALANINE | L-Alanine [extracellular space] + H+ [extracellular space] <=> H+ [cytosol] + L-Alanine [cytosol] | several | - | unknown gene | -
Transport of arabinose low affinity extracellular | D Arabinose [extracellular space] => D Arabinose [cytosol] | several | - | unknown gene | -
TRANS RXNBWI 115637cemaizeexpASN | L-Asparagine [extracellular space] + H+ [extracellular space] <=> H+ [cytosol] + L-Asparagine [cytosol] | several | - | unknown gene | -
calcium transport inout via proton antiporter | H+ [extracellular space] + Calcium [cytosol] <=> H+ [cytosol] + Calcium [extracellular space] | several | 2.A.19.-.- | Parageobacillus_toebii_MAG_01__testmultiplegenomes.RAST.CDS.1252 or Parageobacillus_toebii_MAG_01__testmultiplegenomes.RAST.CDS.862 | -
ATP phosphohydrolase vitamin B12 importing | ATP [cytosol] + H2O [cytosol] + Cob II alamin C62H88CoN13O14P [extracellular space] => H+ [cytosol] + ADP [cytosol] + Phosphate [cytosol] + Cob II alamin C62H88CoN13O14P [cytosol] | several | 3.6.3.33 | Parageobacillus_toebii_MAG_01__testmultiplegenomes.RAST.CDS.2249 or Parageobacillus_toebii_MAG_01__testmultiplegenomes.RAST.CDS.358 | -
chorismate transport inout via proton symport | Chorismate [extracellular space] + H+ [extracellular space] => H+ [cytosol] + Chorismate [cytosol] | several | - | unknown gene | -
oligopeptide transporting ATPase | ATP [cytosol] + H2O [cytosol] + Cys Gly [extracellular space] => H+ [cytosol] + ADP [cytosol] + Phosphate [cytosol] + Cys Gly [cytosol] | several | 3.6.3.23, 3.A.1.5.- | Parageobacillus_toebii_MAG_01__testmultiplegenomes.RAST.CDS.1556 | -
Transport of dicarboxylates extracellular | Fumarate [extracellular space] + H+ [extracellular space] <=> H+ [cytosol] + Fumarate [cytosol] | several | 2.A.56.-.- | Parageobacillus_toebii_MAG_01__testmultiplegenomes.RAST.CDS.2127 or Parageobacillus_toebii_MAG_01__testmultiplegenomes.RAST.CDS.2126 | -
Glycine betaine transport via proton symport reversible | Glycine betaine [extracellular space] + H+ [extracellular space] <=> H+ [cytosol] + Glycine betaine [cytosol] | several | 2.A.1.6.- | Parageobacillus_toebii_MAG_01__testmultiplegenomes.RAST.CDS.127 | -
TRANS RXNBWI 115637cemaizeexpGLY | Glycine [extracellular space] + H+ [extracellular space] <=> H+ [cytosol] + Glycine [cytosol] | several | 2.A.3.1.- | unknown gene | -
L lactate reversible transport via proton symport | H+ [extracellular space] + L-Lactate [extracellular space] <=> H+ [cytosol] + L-Lactate [cytosol] | several | - | Parageobacillus_toebii_MAG_01__testmultiplegenomes.RAST.CDS.1530 or Parageobacillus_toebii_MAG_01__testmultiplegenomes.RAST.CDS.544 or Parageobacillus_toebii_MAG_01__testmultiplegenomes.RAST.CDS.1797 | -
D malate transport in via proton symport | H+ [extracellular space] + D-Malate [extracellular space] <=> H+ [cytosol] + D-Malate [cytosol] | several | - | Parageobacillus_toebii_MAG_01__testmultiplegenomes.RAST.CDS.2127 | -
L methionine S oxide transport via ABC system | ATP [cytosol] + H2O [cytosol] + L-Methionine Sulfoxide [extracellular space] => H+ [cytosol] + ADP [cytosol] + Phosphate [cytosol] + L-Methionine Sulfoxide [cytosol] | several | - | Parageobacillus_toebii_MAG_01__testmultiplegenomes.RAST.CDS.2116 and (Parageobacillus_toebii_MAG_01__testmultiplegenomes.RAST.CDS.2115 or Parageobacillus_toebii_MAG_01__testmultiplegenomes.RAST.CDS.990) | -
L methionine R oxide transport via ABC system | ATP [cytosol] + H2O [cytosol] + L-methionine-R-sulfoxide [extracellular space] => H+ [cytosol] + ADP [cytosol] + Phosphate [cytosol] + L-methionine-R-sulfoxide [cytosol] | several | - | Parageobacillus_toebii_MAG_01__testmultiplegenomes.RAST.CDS.2116 and (Parageobacillus_toebii_MAG_01__testmultiplegenomes.RAST.CDS.2115 or Parageobacillus_toebii_MAG_01__testmultiplegenomes.RAST.CDS.990) | -
manganese transport in via proton symport | H+ [extracellular space] + Manganese [extracellular space] => H+ [cytosol] + Manganese [cytosol] | several | 2.A.55.-.- | unknown gene | -
riboflavin transport in via proton symport | H+ [extracellular space] + Riboflavin [extracellular space] <=> H+ [cytosol] + Riboflavin [cytosol] | several | - | unknown gene | -
sulfate transport in via proton symport | H+ [extracellular space] + Sulfate [extracellular space] => H+ [cytosol] + Sulfate [cytosol] | several | 2.A.53.-.- | unknown gene | -
Transport of succinate extracellular | H+ [extracellular space] + Succinate [extracellular space] <=> H+ [cytosol] + Succinate [cytosol] | several | 2.A.56.-.- | Parageobacillus_toebii_MAG_01__testmultiplegenomes.RAST.CDS.2127 or Parageobacillus_toebii_MAG_01__testmultiplegenomes.RAST.CDS.2126 | -
TRANS RXNBWI 115637cemaizeexpTRP | H+ [extracellular space] + L-Tryptophan [extracellular space] <=> H+ [cytosol] + L-Tryptophan [cytosol] | several | 2.A.3.1.- | Parageobacillus_toebii_MAG_01__testmultiplegenomes.RAST.CDS.1513 | -
1 2 diacylglycerol transport via flipping periplasm to cytoplasm n C18 0 | 1,2-Diacyl-sn-glycerol (dioctadecanoyl, n-C18:0) [extracellular space] => 1,2-Diacyl-sn-glycerol (dioctadecanoyl, n-C18:0) [cytosol] | several | - | unknown gene | -
Adenosylcobalamin transport via ABC system periplasm | ATP [cytosol] + H2O [cytosol] + Adenosylcobalamin [extracellular space] => H+ [cytosol] + ADP [cytosol] + Phosphate [cytosol] + Adenosylcobalamin [cytosol] | several | 3.6.3.33 | Parageobacillus_toebii_MAG_01__testmultiplegenomes.RAST.CDS.358 or Parageobacillus_toebii_MAG_01__testmultiplegenomes.RAST.CDS.2249 | -
D alanyl D alanine DalaDala transport via ABC system periplasm | ATP [cytosol] + H2O [cytosol] + D-Alanyl-D-alanine [extracellular space] => H+ [cytosol] + ADP [cytosol] + Phosphate [cytosol] + D-Alanyl-D-alanine [cytosol] | several | 3.6.3.23 | Parageobacillus_toebii_MAG_01__testmultiplegenomes.RAST.CDS.1556 | -
ABC 5 RXNcp | ATP [cytosol] + H2O [cytosol] + Cob(I)alamin [extracellular space] => H+ [cytosol] + ADP [cytosol] + Phosphate [cytosol] + Cob(I)alamin [cytosol] | several | 3.6.3.33 | Parageobacillus_toebii_MAG_01__testmultiplegenomes.RAST.CDS.2249 or Parageobacillus_toebii_MAG_01__testmultiplegenomes.RAST.CDS.358 | -
Chlorideproton antiport | H+ [cytosol] + 2 Chloride [extracellular space] => H+ [extracellular space] + 2 Chloride [cytosol] | several | - | unknown gene | -
cobalt Co plus 2 transport via diffusion extracellular to periplasm | Co2+ [cytosol] <=> Co2+ [extracellular space] | several | - | Parageobacillus_toebii_MAG_01__testmultiplegenomes.RAST.CDS.587 | -
cytochrome oxidase bd menaquinol 8 2 protons periplasm | 2 H+ [cytosol] + 0.5 O2 [cytosol] + Menaquinol 8 [cytosol] => H2O [cytosol] + 2 H+ [extracellular space] + Menaquinone 8 [cytosol] | several | - | Parageobacillus_toebii_MAG_01__testmultiplegenomes.RAST.CDS.1258 or Parageobacillus_toebii_MAG_01__testmultiplegenomes.RAST.CDS.1606 or Parageobacillus_toebii_MAG_01__testmultiplegenomes.RAST.CDS.1607 | -
M diaminopimelic acid ABC transport periplasm | ATP [cytosol] + H2O [cytosol] + 26dap_M [extracellular space] => H+ [cytosol] + ADP [cytosol] + Phosphate [cytosol] + 26dap_M [cytosol] | several | 7.4.2.- | unknown gene | -
iron II transport via diffusion extracellular to periplasm | Fe2+ [cytosol] <=> Fe2+ [extracellular space] | several | - | Parageobacillus_toebii_MAG_01__testmultiplegenomes.RAST.CDS.77 | -
hydrogen transport via diffusion extracellular to periplasm | Hydrogen [cytosol] <=> Hydrogen [extracellular space] | several | - | unknown gene | -
hydrogenase ubiquinone 8 2 protons periplasm | 2 H+ [cytosol] + Hydrogen [cytosol] + Ubiquinone-8 [cytosol] => 2 H+ [extracellular space] + Ubiquinol-8 [cytosol] | several | 1.18.99.1 | Parageobacillus_toebii_MAG_01__testmultiplegenomes.RAST.CDS.1607 | -
3 phenylpropionate transport via proton symport reversible periplasm | H+ [extracellular space] + Phenylpropanoate [extracellular space] <=> H+ [cytosol] + Phenylpropanoate [cytosol] | several | - | Parageobacillus_toebii_MAG_01__testmultiplegenomes.RAST.CDS.1495 | -
Thiamine transporter | H+ [extracellular space] + Thiamin [extracellular space] <=> H+ [cytosol] + Thiamin [cytosol] | several | - | unknown gene | -
TRANS RXNAVI 26378cebrachyexpTTP | DTTP [extracellular space] => DTTP [cytosol] | several | - | unknown gene | -
TRANS RXNBWI 115637cemaizeexpCYS | L-Cysteine [extracellular space] + H+ [extracellular space] <=> H+ [cytosol] + L-Cysteine [cytosol] | several | - | unknown gene | -
S adenosylmethionine permease SAM3 | S-Adenosyl-L-methionine [extracellular space] + H+ [extracellular space] <=> H+ [cytosol] + S-Adenosyl-L-methionine [cytosol] | several | - | unknown gene | -
cytochrome c oxidase H plus e 2 | 6 H+ [cytosol] + 0.5 O2 [cytosol] + 2 Ferrocytochrome c-553 [cytosol] => H2O [cytosol] + 4 H+ [extracellular space] + 2 Ferricytochrome c-553 [cytosol] | several | 1.9.3.1 | (Parageobacillus_toebii_MAG_01__testmultiplegenomes.RAST.CDS.318 or Parageobacillus_toebii_MAG_01__testmultiplegenomes.RAST.CDS.689) and Parageobacillus_toebii_MAG_01__testmultiplegenomes.RAST.CDS.317 and (Parageobacillus_toebii_MAG_01__testmultiplegenomes.RAST.CDS.1014 or Parageobacillus_toebii_MAG_01__testmultiplegenomes.RAST.CDS.690) | -
cytochrome oxidase bo3 ubiquinol 8 25 protons | 2.5 H+ [cytosol] + 0.5 O2 [cytosol] + Ubiquinol-8 [cytosol] => H2O [cytosol] + 2.5 H+ [extracellular space] + Ubiquinone-8 [cytosol] | several | - | (Parageobacillus_toebii_MAG_01__testmultiplegenomes.RAST.CDS.1606 and Parageobacillus_toebii_MAG_01__testmultiplegenomes.RAST.CDS.1607) or Parageobacillus_toebii_MAG_01__testmultiplegenomes.RAST.CDS.1258 | -
NADH dehydrogenase ubiquinone 8 35 protons | 4.5 H+ [cytosol] + NADH [cytosol] + Ubiquinone-8 [cytosol] => 3.5 H+ [extracellular space] + NAD+ [cytosol] + Ubiquinol-8 [cytosol] | several | 1.6.5.3 | Parageobacillus_toebii_MAG_01__testmultiplegenomes.RAST.CDS.1398 | -
Methane Transport | Methane [extracellular space] <=> Methane [cytosol] | several | - | unknown gene | -
Copper transport via ABC system | ATP [cytosol] + H2O [cytosol] + Copper [extracellular space] => H+ [cytosol] + ADP [cytosol] + Phosphate [cytosol] + Copper [cytosol] | several | - | unknown gene | -
Methanol diffusion | Methanol [extracellular space] <=> Methanol [cytosol] | several | - | unknown gene | -
CoA transporter | CoA [extracellular space] => CoA [cytosol] | several | - | unknown gene | -
phosphate ABC transporter permease protein | H+ [cytosol] + Diphosphate [cytosol] => H+ [extracellular space] + Diphosphate [extracellular space] | several | - | Parageobacillus_toebii_MAG_01__testmultiplegenomes.RAST.CDS.2246 | -
4 Hydroxybenzoate transport via proton symport | 4-Hydroxybenzoate [extracellular space] + H+ [extracellular space] => H+ [cytosol] + 4-Hydroxybenzoate [cytosol] | several | - | unknown gene | -
Pyridoxal transport | Pyridoxal [extracellular space] <=> Pyridoxal [cytosol] | several | - | unknown gene | -
NADP transporter | NADP+ [extracellular space] => NADP+ [cytosol] | several | - | unknown gene | -
phosphonate transporting ATPase | ATP [cytosol] + H2O [cytosol] + ppn [extracellular space] => H+ [cytosol] + ADP [cytosol] + Phosphate [cytosol] + ppn [cytosol] | several | 3.6.3.28, 7.3.2.2 | Parageobacillus_toebii_MAG_01__testmultiplegenomes.RAST.CDS.1874 | -
TRANS RXN 213ce | Oxalate [extracellular space] + Formate [cytosol] <=> Formate [extracellular space] + Oxalate [cytosol] | several | - | Parageobacillus_toebii_MAG_01__testmultiplegenomes.RAST.CDS.327 | -
spermidine transport via ABC system | ATP [cytosol] + H2O [cytosol] + Spermidine [extracellular space] => H+ [cytosol] + ADP [cytosol] + Phosphate [cytosol] + Spermidine [cytosol] | several | 3.6.3.31 | Parageobacillus_toebii_MAG_01__testmultiplegenomes.RAST.CDS.861 | -
spermidine transport in via proton antiport | H+ [extracellular space] + Spermidine [cytosol] <=> H+ [cytosol] + Spermidine [extracellular space] | several | - | unknown gene | -
Na plus Proline L symporter | Sodium [extracellular space] + L-Proline [extracellular space] <=> Sodium [cytosol] + L-Proline [cytosol] | several | - | Parageobacillus_toebii_MAG_01__testmultiplegenomes.RAST.CDS.1629 or Parageobacillus_toebii_MAG_01__testmultiplegenomes.RAST.CDS.1630 or Parageobacillus_toebii_MAG_01__testmultiplegenomes.RAST.CDS.1631 | -
TRANS RXNBWI 115637cemaizeexpPRO | H+ [cytosol] + L-Proline [cytosol] => H+ [extracellular space] + L-Proline [extracellular space] | several | - | Parageobacillus_toebii_MAG_01__testmultiplegenomes.RAST.CDS.127 | -
L proline transport via diffusion extracellular to periplasm | L-Proline [cytosol] => L-Proline [extracellular space] | several | - | Parageobacillus_toebii_MAG_01__testmultiplegenomes.RAST.CDS.127 | -
TRANS RXNBWI 115637cemaizeexpGLT | H+ [cytosol] + L-Glutamate [cytosol] => L-Glutamate [extracellular space] + H+ [extracellular space] | several | - | unknown gene | -
Na plus glutamate symport | L-Glutamate [extracellular space] + Sodium [extracellular space] <=> L-Glutamate [cytosol] + Sodium [cytosol] | several | - | Parageobacillus_toebii_MAG_01__testmultiplegenomes.RAST.CDS.1578 | -
L lysine transport out via proton antiport reversible | H+ [extracellular space] + L-Lysine [cytosol] => H+ [cytosol] + L-Lysine [extracellular space] | several | - | unknown gene | -
TRANS RXN 58cp | H+ [extracellular space] + L-Lysine [extracellular space] <=> H+ [cytosol] + L-Lysine [cytosol] | several | - | Parageobacillus_toebii_MAG_01__testmultiplegenomes.RAST.CDS.2333 or Parageobacillus_toebii_MAG_01__testmultiplegenomes.RAST.CDS.1584 | -
TRANS RXN 141ce | Magnesium [cytosol] <=> Magnesium [extracellular space] | several | 1.A.35.-.- | Parageobacillus_toebii_MAG_01__testmultiplegenomes.RAST.CDS.587 | -
Mg2 plus importing ATPase | ATP [cytosol] + H2O [cytosol] + Magnesium [extracellular space] => H+ [cytosol] + ADP [cytosol] + Phosphate [cytosol] + Magnesium [cytosol] | several | 3.6.3.2, 7.2.2.m | unknown gene | -
cytochrome c reductase ubiquinol 2 protons | Ubiquinol-8 [cytosol] + 2 cytcox [cytosol] => 2 H+ [extracellular space] + Ubiquinone-8 [cytosol] + 2 cytcr [cytosol] | several | - | unknown gene | -
cytochrome c oxidase 2 protons translocated | 6 H+ [cytosol] + 0.5 O2 [cytosol] + cytcr [cytosol] => H2O [cytosol] + 4 H+ [extracellular space] + cytcox [cytosol] | several | - | unknown gene | -

Subsystem: Transport